One subsystem of SRR9206100.asm1 (Gibbons-Lab/2021_microbiome_course_data), a genome-scale metabolic model of an organism or community that the file does not name: 31 reactions and 20 genes.
The model file names no subsystems; reactions are grouped by the subsystem or pathway that their identifiers have in BiGG, VMH, KEGG or MetaCyc, so a group may be only a fragment of its pathway.

- (S)-2-Acetolactate → 2-Oxo-3-hydroxyisovalerate in the cytosol. 2-Acetolactate methylmutase, encoded by k141_65_8.
- (R)-2,3-Dihydroxy-3-methylbutanoate + Nicotinamide adenine dinucleotide phosphate ⇌ 2-Oxo-3-hydroxyisovalerate + H+ + Nicotinamide adenine dinucleotide phosphate - reduced in the cytosol. (R)-2,3-Dihydroxy-3-methylbutanoate:NADP+ oxidoreductase, encoded by k141_65_8.
- 2 methylbutyraldehyde + H2O + Nicotinamide adenine dinucleotide ⇌ 2 methyl butanoic acid + 2 H+ + Nicotinamide adenine dinucleotide - reduced in the cytosol. 2 methylbutanal dehydrogenase acid forming, no gene assigned.
- (S)-2-Acetolactate + Thiamine diphosphate ⇌ Hydroxy ethyl Thiamin diphosphate + Pyruvate in the cytosol. Acetolactate synthase (EC 2.2.1.6), encoded by k141_65_10.
- O-Acetyl-L-serine + Reduced thioredoxin + Thiosulfate → Acetate + L-Cysteine + Sulfite + Oxidized thioredoxin + H+ in the cytosol. O3-Acetyl-L-serine acetate-lyase (adding hydrogen sulfide), encoded by k141_17_77.
- L-Alanine + H2O + Nicotinamide adenine dinucleotide → H+ + Nicotinamide adenine dinucleotide - reduced + Ammonium + Pyruvate in the cytosol. L-alanine dehydrogenase (EC 1.4.1.1), encoded by k141_22_63.
- 4-Phospho-L-aspartate + Nicotinamide adenine dinucleotide phosphate - reduced + H+ ⇌ L-Aspartate 4-semialdehyde + Nicotinamide adenine dinucleotide phosphate + Phosphate in the cytosol. Aspartate-semialdehyde dehydrogenase, encoded by k141_70_5.
- L-Aspartate 4-semialdehyde + H+ + Nicotinamide adenine dinucleotide phosphate - reduced + Putrescine → Carboxyspermidine + H2O + Nicotinamide adenine dinucleotide phosphate in the cytosol. Carboxyspermidine dehydrogenase (EC 1.5.1.43), encoded by k141_59_167.
- Carboxyspermidine + H+ → CO2 + Spermidine in the cytosol. Carboxynorspermidine decarboxylase (EC 4.1.1.96), encoded by k141_59_164.
- 2 ATP + L-Glutamine + H2O + Bicarbonate → 2 ADP + Carbamoyl phosphate + L-Glutamate + 2 H+ + Phosphate in the cytosol. Carbamoyl-phosphate synthase (glutamine-hydrolysing), encoded by k141_81_78 and k141_81_79.
- 5-O-(1-Carboxyvinyl)-3-phosphoshikimate → Chorismate + Phosphate in the cytosol. Chorismate synthase, encoded by k141_107_28.
- Acetyl-CoA + 2-Oxoglutarate + H2O + 2 H+ → Coenzyme A + 2 Hydroxybutane 1 2 4 tricarboxylate C7H7O7 in the cytosol. Homocitrate synthase, encoded by k141_65_18.
- ATP + L-Homoserine → ADP + O-Phospho-L-homoserine + H+ in the cytosol. Homoserine kinase, encoded by k141_65_12.
- 3-Carboxy-2-hydroxy-4-methylpentanoate + Nicotinamide adenine dinucleotide → (2S)-2-isopropyl-3-oxosuccinate + H+ + Nicotinamide adenine dinucleotide - reduced in the cytosol. 3-isopropylmalate dehydrogenase, encoded by k141_65_14.
- (2S)-2-isopropyl-3-oxosuccinate + H+ → 4-Methyl-2-oxopentanoate + CO2 in the cytosol. (2S)-2-isopropyl-3-oxosuccinate decarboxylation (spontaneous), no gene assigned.
- L-Arogenate + Oxaloacetate ⇌ L-Aspartate + Prephenate + H+ in the cytosol. L-Aspartate 2-oxoglutarate aminotransferase, encoded by k141_137_29.
- L-Aspartate + ATP + L-Citrulline → AMP + N(omega)-(L-Arginino)succinate + Diphosphate + H+ in the cytosol. Argininosuccinate synthase, reversible, encoded by k141_16_63.
- L-Histidinol + Nicotinamide adenine dinucleotide → H+ + L-Histidinal + Nicotinamide adenine dinucleotide - reduced in the cytosol. L-Histidinol NAD oxidoreductase, encoded by k141_137_28.
- H2O + L-Histidinal + Nicotinamide adenine dinucleotide → 2 H+ + L-Histidine + Nicotinamide adenine dinucleotide - reduced in the cytosol. L-Histidinal NAD oxidoreductase, encoded by k141_137_28.
- Ornithine → Ammonium + L-Proline in the cytosol. Ornithine cyclodeaminase, encoded by k141_70_28.
- H2O + 1-(5-Phosphoribosyl)-ATP → Diphosphate + 1-(5-Phosphoribosyl)-AMP + H+ in the cytosol. Phosphoribosyl-ATP pyrophosphatase, encoded by k141_137_34.
- 2-Methylbutanoyl-CoA + Phosphate → 2 methylbutanoyl p + Coenzyme A in the cytosol. 2 oxobutanoyl coa phosphotransacetylation, no gene assigned.
- 2 methylbutanoyl p + ADP → 2 methyl butanoic acid + ATP in the cytosol. 2 methylbutanoyl p acyl kinase, encoded by k141_23_40.
- Isovaleryl-CoA + Phosphate → Coenzyme A + Isovaleryl phosphate in the cytosol. Isovaleryl coa phosphotransacetylation, no gene assigned.
- ADP + Isovaleryl phosphate → 3 methylbutanoic acid + ATP in the cytosol. Isovaleryl p acyl kinase, encoded by k141_23_40.
- Isobutyryl-CoA + Phosphate → Coenzyme A + Isobutyryl phosphate in the cytosol. Isobutyryl phosphotransacetylase, no gene assigned.
- ADP + Isobutyryl phosphate → 2 methylpropanoic acid + ATP in the cytosol. Isobutyryl p acyl kinase, encoded by k141_23_40.
- 2 methylpropanoic acid [cytosol] + H+ [cytosol] ⇌ 2 methylpropanoic acid [extracellular space] + H+ [extracellular space]. 2 methylpropanoic acid transport H symport, no gene assigned.
- H2O + L-Threonine O-3-phosphate ⇌ Phosphate + L-Threonine in the cytosol. Phospho-threonine phosphatase, no gene assigned.
- ATP + Shikimate → ADP + Shikimate 5-phosphate + H+ in the cytosol. Shikimate kinase, encoded by k141_64_2.
- O2 + Phenylpyruvate → Benzaldehyde + H+ + Oxalate in the cytosol. Phenylpyruvate oxidation chemical, no gene assigned.

Subsystem: Amino Acid Metabolism